Teichoic acid biosynthesis - Parageobacillus thermoglucosidasius DSM 2542
KEGG pathway ptl00552
Organism: Parageobacillus thermoglucosidasius DSM 2542 (Prokaryotes > Bacteria > Bacilli > Parageobacillus)
Genes are placed on KEGG's reference pathway by orthology. The organism may not use every step.
Class: Metabolism > Glycan biosynthesis and metabolism

Teichoic acids (TAs) are a class of cell surface glycopolymers found in the cell wall of Gram-positive bacteria. They are anionic polymers consisting of glycerol phosphate (GroP) or ribitol phosphate (RboP) repeat units linked by phosphodiester bonds. There are two types of teichoic acids: wall teichoic acid (WTA), which is attached to peptidoglycan by a disaccharide linkage unit, and lipoteichoic acid (LTA), which is attached to the plasma membrane by the Glc-DAG anchor. The repat units of both WTA and LTA may further be modified by glycosyl residues and/or D-alanine esters, generating structural variations.

Reactions
- di-trans,poly-cis-Undecaprenyl diphosphate => di-trans,poly-cis-Undecaprenyl phosphate. di-trans,poly-cis-Undecaprenyl diphosphate + H2O <=> di-trans,poly-cis-Undecaprenyl phosphate + Orthophosphate (R05627, EC 3.6.1.27). Catalysed by undecaprenyl-diphosphatase: AOT13_04205, AOT13_17130.
- UDP-N-acetyl-D-glucosamine + di-trans,poly-cis-Undecaprenyl phosphate => N-Acetyl-alpha-D-glucosaminyl-diphospho-ditrans,octacis-undecaprenol. UDP-N-acetyl-D-glucosamine + di-trans,poly-cis-Undecaprenyl phosphate <=> N-Acetyl-alpha-D-glucosaminyl-diphospho-ditrans,octacis-undecaprenol + UMP (R12859, EC 2.7.8.33). Catalysed by UDP-GlcNAc:undecaprenyl-phosphate/decaprenyl-phosphate GlcNAc-1-phosphate transferase: AOT13_01220.
- N-Acetyl-alpha-D-glucosaminyl-diphospho-ditrans,octacis-undecaprenol + UDP-N-acetyl-D-mannosamine => N-Acetyl-beta-D-mannosaminyl-(1->4)-N-acetyl-alpha-D-glucosaminyl-diphospho-ditrans,octacis-undecaprenol. UDP-N-acetyl-D-mannosamine + N-Acetyl-alpha-D-glucosaminyl-diphospho-ditrans,octacis-undecaprenol <=> N-Acetyl-beta-D-mannosaminyl-(1->4)-N-acetyl-alpha-D-glucosaminyl-diphospho-ditrans,octacis-undecaprenol + UDP (R06129, EC 2.4.1.187). Catalysed by N-acetylglucosaminyldiphosphoundecaprenol N-acetyl-beta-D-mannosaminyltransferase: AOT13_01550.
- UDP-D-glucose + 1,2-Diacyl-sn-glycerol => beta-Glc-DAG. UDP-D-glucose + 1,2-Diacyl-sn-glycerol <=> UDP + beta-Glc-DAG (R12898, EC 2.4.1.315). Catalysed by processive 1,2-diacylglycerol beta-glucosyltransferase: AOT13_04365, AOT13_11655.
- UDP-D-glucose + beta-Glc-DAG => Glc2-DAG. UDP-D-glucose + beta-Glc-DAG <=> UDP + Glc2-DAG (R12899, EC 2.4.1.315). Catalysed by processive 1,2-diacylglycerol beta-glucosyltransferase: AOT13_04365, AOT13_11655.
- Phosphatidylglycerol + Glc2-DAG => GroP-Glc2DAG. Phosphatidylglycerol + Glc2-DAG <=> 1,2-Diacyl-sn-glycerol + GroP-Glc2DAG (R12900, EC 2.7.8.20). Catalysed by lipoteichoic acid synthase: AOT13_01900.
- Phosphatidylglycerol + GroP-Glc2DAG => Polyglycerolphosphate lipoteichoic acid. n Phosphatidylglycerol + GroP-Glc2DAG <=> n 1,2-Diacyl-sn-glycerol + Polyglycerolphosphate lipoteichoic acid (R12901). Catalysed by lipoteichoic acid synthase: AOT13_01900.
- Phosphatidylglycerol + GroP-Gal-Glc-DAG => Polyglycerolphosphate lipoteichoic acid. n Phosphatidylglycerol + GroP-Gal-Glc-DAG <=> n 1,2-Diacyl-sn-glycerol + Polyglycerolphosphate lipoteichoic acid (R12813). Catalysed by lipoteichoic acid synthase: AOT13_01900.

Other genes on the map
- AOT13_01215: transcriptional regulator [K01005; EC 2.7.8.-]
